Pyruvate Metabolism in an organism or community that the file does not name
Subsystem of 154 (SBRG/bigg_models), a genome-scale metabolic model of an organism or community that the file does not name. It holds 10 reactions and 22 genes.

1. Acetate kinase, EC 2.7.2.1, 2.7.2.15
   ATP + Acetate <=> ADP + Acetyl phosphate  (cytosol)
   Genes: G2583_3837 or G2583_2833 or G2583_2301

2. Phosphotransacetylase, EC 2.3.1.8
   Phosphate + Acetyl-CoA <=> CoA + Acetyl phosphate  (cytosol)
   Genes: G2583_2834 or G2583_2980

3. Acetyl-CoA synthetase, EC 6.2.1.1
   ATP + CoA + Acetate => Acetyl-CoA + AMP + Diphosphate  (cytosol)
   Genes: G2583_4894

4. Acetaldehyde dehydrogenase (acetylating), EC 1.2.1.10
   NAD+ + CoA + Acetaldehyde <=> NADH + H+ + Acetyl-CoA  (cytosol)
   Genes: G2583_0464 or G2583_1513

5. Pyruvate synthase
   Pyruvate + CoA + 2 flavodoxin semi oxidized <=> H+ + CO2 + Acetyl-CoA + 2 Flavodoxin reduced  (cytosol)
   Genes: (G2583_0845 and G2583_1754) or (G2583_3548 and G2583_1754)

6. Alcohol dehydrogenase (ethanol), EC 1.1.1.1, 1.1.1.71
   Ethanol + NAD+ <=> NADH + Acetaldehyde + H+  (cytosol)
   Genes: G2583_1841 or G2583_1513 or G2583_0469

7. D-lactate dehydrogenase, EC 1.1.1.28
   NAD+ + D-Lactate <=> Pyruvate + H+ + NADH  (cytosol)
   Genes: G2583_2670 or G2583_1757

8. Pyruvate formate lyase, EC 2.3.1.54
   Pyruvate + CoA => Formate + Acetyl-CoA  (cytosol)
   Genes: (G2583_1137 and G2583_1138) or (G2583_1137 and G2583_3836) or (G2583_4763 and G2583_4764) or ((G2583_1137 and G2583_1138) and G2583_3161)

9. Pyruvate flavodoxin oxidoreductase, EC 1.2.7.-, 1.2.7.1
   Pyruvate + flavodoxin-oxidized + H+ + CoA => CO2 + flavodoxin-reduced + Acetyl-CoA  (cytosol)
   Genes: (G2583_0845 and G2583_1754) or (G2583_3548 and G2583_1754)

10. Oxaloacetate decarboxylase, EC 1.1.1.38, 1.1.1.40, 4.1.1.3
   H+ + Oxaloacetate => Pyruvate + CO2  (cytosol)
   Genes: G2583_2302

Genes: G2583_0464, G2583_1513, G2583_3837, G2583_2833, G2583_2301, G2583_4894, G2583_1841, G2583_0469, G2583_2670, G2583_1757, G2583_2302, G2583_1137, G2583_1138, G2583_3836, G2583_4763, G2583_4764, G2583_3161, G2583_0845, G2583_1754, G2583_3548, G2583_2834, G2583_2980